Purine synthesis in Streptococcus pneumoniae GA17457
Subsystem of AGORA2 Streptococcus pneumoniae GA17457, a genome-scale metabolic model of Streptococcus pneumoniae GA17457, version 2.01. It holds 11 reactions and 9 genes.

1. adenylsuccinate lyase (ADSL1r), EC 4.3.2.2
   N6-(1,2-Dicarboxyethyl)-AMP <=> AMP + Fumarate  (cytosol)
   Genes: SPAR46_RS04175

2. adenylosuccinate lyase (ADSL2r), EC 4.3.2.2
   (S)-2-[5-Amino-1-(5-phospho-D-ribosyl)imidazole-4-carboxamido]succinate <=> 5-Amino-1-(5-Phospho-D-ribosyl)imidazole-4-carboxamide + Fumarate  (cytosol)
   Genes: SPAR46_RS04175

3. Phosphoribosylaminoimidazolecarboxamide Formyltransferase (AICART), EC 2.1.2.3
   10-Formyltetrahydrofolate + 5-Amino-1-(5-Phospho-D-ribosyl)imidazole-4-carboxamide <=> 5-Formamido-1-(5-phospho-D-ribosyl)imidazole-4-carboxamide + 5,6,7,8-Tetrahydrofolate  (cytosol)
   Genes: 760787.3.65_12.peg

4. IMP Cyclohydrolase (IMPC), EC 2.1.2.3, 3.5.4.10
   H2O + IMP <=> 5-Formamido-1-(5-phospho-D-ribosyl)imidazole-4-carboxamide  (cytosol)
   Genes: 760787.3.65_12.peg

5. Glutamine Phosphoribosyldiphosphate Amidotransferase (GLUPRT), EC 2.4.2.14
   L-glutamine + H2O + 5-Phospho-alpha-D-ribose 1-diphosphate => L-glutamate + Diphosphate + 5-Phospho-beta-D-ribosylamine  (cytosol)
   Genes: 760787.3.61.peg

6. phosphoribosylglycinamide synthetase (PRAGS), EC 6.3.4.13
   ATP + Glycine + 5-Phospho-beta-D-ribosylamine => ADP + N1-(5-Phospho-D-ribosyl)glycinamide + H+ + phosphate  (cytosol)
   Genes: 760787.3.66.peg

7. phosphoribosylglycinamide formyltransferase, irreversible (GARFTi), EC 2.1.2.2
   10-Formyltetrahydrofolate + N1-(5-Phospho-D-ribosyl)glycinamide => N2-Formyl-N1-(5-phospho-D-ribosyl)glycinamide + H+ + 5,6,7,8-Tetrahydrofolate  (cytosol)
   Genes: 760787.3.63_3.peg

8. Phosphoribosylformylglycinamidine Synthase (PRFGS), EC 6.3.5.3
   ATP + N2-Formyl-N1-(5-phospho-D-ribosyl)glycinamide + L-glutamine + H2O => ADP + 2-(Formamido)-N1-(5-phospho-D-ribosyl)acetamidine + L-glutamate + H+ + phosphate  (cytosol)
   Genes: 760787.3.60_5_6.peg or 760787.3.60_5_6.peg

9. phosphoribosylaminoimidazole synthase (PRAIS), EC 6.3.3.1
   ATP + 2-(Formamido)-N1-(5-phospho-D-ribosyl)acetamidine => ADP + 5-amino-1-(5-phospho-D-ribosyl)imidazole + 2 H+ + phosphate  (cytosol)
   Genes: 760787.3.62_8.peg

10. Phosphoribosylaminoimidazole carboxylase (AIRC4), EC 4.1.1.21
   5-amino-1-(5-phospho-D-ribosyl)imidazole + ATP + Bicarbonate => 5-amino-1-(5-phospho-D-ribosyl)imidazole-4-carboxylate + ADP + H+ + phosphate  (cytosol)
   Genes: 760787.3.69_9.peg

11. phosphoribosylaminoimidazolesuccinocarboxamide synthase (PRASCSi), EC 6.3.2.6
   5-amino-1-(5-phospho-D-ribosyl)imidazole-4-carboxylate + L-aspartate + ATP => (S)-2-[5-Amino-1-(5-phospho-D-ribosyl)imidazole-4-carboxamido]succinate + ADP + H+ + phosphate  (cytosol)
   Genes: 760787.3.59_10.peg

Genes: SPAR46_RS04175, 760787.3.65_12.peg, 760787.3.69_9.peg, 760787.3.63_3.peg, 760787.3.61.peg, 760787.3.66.peg, 760787.3.62_8.peg, 760787.3.59_10.peg, 760787.3.60_5_6.peg